# Glycolysis / Gluconeogenesis - Brevundimonas sp. NIBR11
KEGG pathway bren00010
Organism: Brevundimonas sp. NIBR11 (Prokaryotes > Bacteria > Alphaproteobacteria > Brevundimonas)
Projected from a reference pathway through KEGG orthologs, so not all of it need apply to this organism.
Only part of this genome's gene assignments is listed here.
Class: Metabolism > Carbohydrate metabolism

Gluconeogenesis, oxaloacetate => fructose-6P (module M00003, complete in this genome)
(1) Oxaloacetate => Phosphoenolpyruvate. GTP + Oxaloacetate <=> GDP + Phosphoenolpyruvate + CO2 (R00431, EC 4.1.1.32). Catalysed by phosphoenolpyruvate carboxykinase (GTP): pckG (KKHFBJBL_00965). Alternatively: ITP + Oxaloacetate <=> IDP + Phosphoenolpyruvate + CO2 (R00726, EC 4.1.1.32). Catalysed by phosphoenolpyruvate carboxykinase (GTP): pckG.
(2) Phosphoenolpyruvate <=> 2-Phospho-D-glycerate. 2-Phospho-D-glycerate <=> Phosphoenolpyruvate + H2O (R00658, EC 4.2.1.11). Catalysed by enolase 1/2/3: eno (KKHFBJBL_01378).
(3) 2-Phospho-D-glycerate <=> 3-Phospho-D-glycerate (R01518, EC 5.4.2.11). Catalysed by 2,3-bisphosphoglycerate-dependent phosphoglycerate mutase: gpmA_2 (KKHFBJBL_02949).
(4) 3-Phospho-D-glycerate <=> 3-Phospho-D-glyceroyl phosphate. ATP + 3-Phospho-D-glycerate <=> ADP + 3-Phospho-D-glyceroyl phosphate (R01512, EC 2.7.2.3). Catalysed by phosphoglycerate kinase: pgk (KKHFBJBL_00494).
(5) 3-Phospho-D-glyceroyl phosphate <=> D-Glyceraldehyde 3-phosphate. D-Glyceraldehyde 3-phosphate + Orthophosphate + NAD+ <=> 3-Phospho-D-glyceroyl phosphate + NADH + H+ (R01061, EC 1.2.1.12). Catalysed by glyceraldehyde 3-phosphate dehydrogenase (phosphorylating): gap1 (KKHFBJBL_00495).
(6) D-Glyceraldehyde 3-phosphate <=> Glycerone phosphate (R01015, EC 5.3.1.1). Catalysed by triosephosphate isomerase (TIM): tpiA (KKHFBJBL_01406).
(7) Glycerone phosphate + D-Glyceraldehyde 3-phosphate <=> D-Fructose 1,6-bisphosphate. D-Fructose 1,6-bisphosphate <=> Glycerone phosphate + D-Glyceraldehyde 3-phosphate (R01068, EC 4.1.2.13). Catalysed by fructose-bisphosphate aldolase, class II: fda (KKHFBJBL_00493).
(8) D-Fructose 1,6-bisphosphate => D-Fructose 6-phosphate. D-Fructose 1,6-bisphosphate + H2O <=> D-Fructose 6-phosphate + Orthophosphate (R00762, EC 3.1.3.11). Catalysed by fructose-1,6-bisphosphatase II / sedoheptulose-1,7-bisphosphatase: glpX (KKHFBJBL_01316).

Pyruvate oxidation, pyruvate => acetyl-CoA (module M00307, complete in this genome)
(1) Pyruvate + Thiamin diphosphate => 2-(alpha-Hydroxyethyl)thiamine diphosphate. Pyruvate + Thiamin diphosphate <=> 2-(alpha-Hydroxyethyl)thiamine diphosphate + CO2 (R00014, EC 1.2.4.1). Catalysed by pyruvate dehydrogenase E1 component subunit alpha: acoA (KKHFBJBL_01380); pyruvate dehydrogenase E1 component subunit beta: dxs_1 (KKHFBJBL_01382).
(2) 2-(alpha-Hydroxyethyl)thiamine diphosphate + Enzyme N6-(lipoyl)lysine <=> [Dihydrolipoyllysine-residue acetyltransferase] S-acetyldihydrolipoyllysine + Thiamin diphosphate (R03270, EC 1.2.4.1). Catalysed by pyruvate dehydrogenase E1 component subunit alpha: acoA; pyruvate dehydrogenase E1 component subunit beta: dxs_1.
(3) [Dihydrolipoyllysine-residue acetyltransferase] S-acetyldihydrolipoyllysine <=> Acetyl-CoA + Enzyme N6-(dihydrolipoyl)lysine. Acetyl-CoA + Enzyme N6-(dihydrolipoyl)lysine <=> CoA + [Dihydrolipoyllysine-residue acetyltransferase] S-acetyldihydrolipoyllysine (R02569, EC 2.3.1.12). Catalysed by pyruvate dehydrogenase E2 component (dihydrolipoyllysine-residue acetyltransferase): pdhC (KKHFBJBL_01385).
* Alternative to steps 1-3: Pyruvate => Acetyl-CoA. Pyruvate + CoA + NAD+ <=> Acetyl-CoA + CO2 + NADH + H+ (R00209, EC 1.2.1.104). Catalysed by pyruvate dehydrogenase E1 component subunit alpha: acoA; pyruvate dehydrogenase E1 component subunit beta: dxs_1; dihydrolipoyl dehydrogenase: lpdV (KKHFBJBL_02625); pyruvate dehydrogenase E2 component (dihydrolipoyllysine-residue acetyltransferase): pdhC.
(4) Enzyme N6-(dihydrolipoyl)lysine <=> Enzyme N6-(lipoyl)lysine. Enzyme N6-(dihydrolipoyl)lysine + NAD+ <=> Enzyme N6-(lipoyl)lysine + NADH + H+ (R07618, EC 1.8.1.4). Catalysed by dihydrolipoyl dehydrogenase: lpdV.

Glycolysis (Embden-Meyerhof pathway), glucose => pyruvate (module M00001, partly present)
(1) alpha-D-Glucose => alpha-D-Glucose 6-phosphate. ATP + alpha-D-Glucose <=> ADP + alpha-D-Glucose 6-phosphate (R01786, EC 2.7.1.2). Catalysed by glucokinase: glk (KKHFBJBL_02329).
(2) alpha-D-Glucose 6-phosphate <=> D-Fructose 6-phosphate (R13199, EC 5.3.1.9). Catalysed by glucose-6-phosphate isomerase: pgi (KKHFBJBL_02965).
(3) D-Fructose 6-phosphate => D-Fructose 1,6-bisphosphate. Reaction R00756 or R05805.
(4) D-Fructose 1,6-bisphosphate <=> Glycerone phosphate + D-Glyceraldehyde 3-phosphate. Reaction R01068 (fda), as in step 7 of module M00003.
(5) Glycerone phosphate <=> D-Glyceraldehyde 3-phosphate. Reaction R01015 (tpiA), as in step 6 of module M00003.
(6) D-Glyceraldehyde 3-phosphate <=> 3-Phospho-D-glyceroyl phosphate. Reaction R01061 (gap1), as in step 5 of module M00003.
(7) 3-Phospho-D-glyceroyl phosphate <=> 3-Phospho-D-glycerate. Reaction R01512 (pgk), as in step 4 of module M00003.
(8) 3-Phospho-D-glycerate <=> 2-Phospho-D-glycerate. Reaction R01518 (gpmA_2), as in step 3 of module M00003.
(9) 2-Phospho-D-glycerate <=> Phosphoenolpyruvate. Reaction R00658 (eno), as in step 2 of module M00003.
(10) Phosphoenolpyruvate => Pyruvate. ATP + Pyruvate <=> ADP + Phosphoenolpyruvate (R00200, EC 2.7.1.40). Catalysed by pyruvate kinase: ttuE (KKHFBJBL_02220).

Further reactions
* alpha-D-Glucose <=> beta-D-Glucose (R01602, EC 5.1.3.3). Catalysed by aldose 1-epimerase: mro (KKHFBJBL_00191).
* beta-D-Glucose => beta-D-Glucose 6-phosphate. ATP + beta-D-Glucose <=> ADP + beta-D-Glucose 6-phosphate (R01600, EC 2.7.1.2). Catalysed by glucokinase: glk.
* alpha-D-Glucose 6-phosphate <=> beta-D-Glucose 6-phosphate (R02739, EC 5.3.1.9). Catalysed by glucose-6-phosphate isomerase: pgi.
* alpha-D-Glucose 6-phosphate <=> beta-D-Fructose 6-phosphate (R02740, EC 5.3.1.9). Catalysed by glucose-6-phosphate isomerase: pgi.
* Pyruvate <=> Phosphoenolpyruvate. ATP + Pyruvate + Orthophosphate <=> AMP + Phosphoenolpyruvate + Diphosphate (R00206, EC 2.7.9.1). Catalysed by pyruvate, orthophosphate dikinase: ppdK (KKHFBJBL_00537).
* Acetate => Acetyl-CoA. ATP + Acetate + CoA <=> AMP + Diphosphate + Acetyl-CoA (R00235, EC 6.2.1.1). Catalysed by acetyl-CoA synthetase: acsA (KKHFBJBL_00575).
* Ethanol <=> Acetaldehyde. Ethanol + NADP+ <=> Acetaldehyde + NADPH + H+ (R00746, EC 1.1.1.2). Catalysed by alcohol dehydrogenase (NADP+): adhC2_1 (KKHFBJBL_00958), adhC2_2 (KKHFBJBL_02734).
* Ethanol <=> Acetaldehyde. Ethanol + NAD+ <=> Acetaldehyde + NADH + H+ (R00754, EC 1.1.1.1). Catalysed by S-(hydroxymethyl)glutathione dehydrogenase / alcohol dehydrogenase: flhA_2 (KKHFBJBL_02280).
* D-Glucose 1-phosphate <=> alpha-D-Glucose 6-phosphate (R00959, EC 5.4.2.2). Catalysed by phosphomannomutase / phosphoglucomutase: algC (KKHFBJBL_02947).

Modules complete in this genome
* Glycolysis, core module involving three-carbon compounds (M00002)
* Gluconeogenesis, oxaloacetate => fructose-6P (M00003)
* Pyruvate oxidation, pyruvate => acetyl-CoA (M00307)
